One subsystem of Generated by homology with MetaCyc database (JunGeng/Microbiota-D3), a genome-scale metabolic model of an organism or community that the file does not name: 4 reactions and 5 genes.

reaction | equation | compartment | EC | gene rule | PMID
phosphoribosylaminemdashglycine ligase;phosphoribosylglycinamidine synthetase;phosphoribosylglycinamide ligase | 5-phospho-beta-D-ribosylamine + ATP + glycine -> N1-(5-phospho-beta-D-ribosyl)glycinamide + ADP + H+ + phosphate | system | 6.3.4.13 | WP_005357648.1 or WP_019662611.1 | -
phosphoribosylglycinamide formyltransferase | N1-(5-phospho-beta-D-ribosyl)glycinamide + FORMYL-THF-GLU-N <-> N2-formyl-N1-(5-phospho-beta-D-ribosyl)glycinamide + H+ + H4PteGlun | system | 2.1.2.2 | WP_005357648.1 | -
phosphoribosylformylglycinamidine cyclo-ligase;phosphoribosylformylglycinamide cyclo-ligase;phosphoribosylaminoimidazole synthetase | 2-(formamido)-N1-(5-phospho-beta-D-ribosyl)acetamidine + ATP -> 5-amino-1-(5-phospho-beta-D-ribosyl)imidazole + ADP + H+ + phosphate | system | 6.3.3.1 | WP_005357645.1 or WP_005357648.1 | -
amidophosphoribosyltransferase;phosphoribosylpyrophosphate amidotransferase | 5-phospho-beta-D-ribosylamine + L-glutamate + diphosphate <-> L-glutamine + 5-phospho-alpha-D-ribose 1-diphosphate + H2O | system | 2.4.2.14 | WP_005357640.1 or WP_005357642.1 | -

Genes: WP_005357648.1, WP_019662611.1, WP_005357645.1, WP_005357640.1, WP_005357642.1

Subsystem: 5-aminoimidazole ribonucleotide biosynthesis I